Path2Models BMID000000141695: Polycyclic aromatic hydrocarbon degradation
Organism: Rickettsia rickettsii str. Hino
1 reaction and 1 gene.
The model assigns no subsystems; reactions are grouped by the KEGG pathway of their KEGG reaction, so a group may be only a fragment of its pathway. Arrows are two-way because the pipeline did not curate directions.

1. Protocatechuate:oxygen 3,4-oxidoreductase (decyclizing), EC 1.13.11.3
   2 H(+) + 3-carboxy-cis,cis-muconate(3-) <-> 3,4-dihydroxybenzoate + dioxygen  (intracellular)
   Genes: RPJ_03045
   KEGG R01631